1267000.5 (emmamglass/PATHGENN): genome-scale metabolic model of Metamycoplasma hominis ATCC 27545
File 1267000.5.sbml in the GitHub repository emmamglass/PATHGENN.

The model has 420 reactions, 471 metabolites and 118 genes. Metabolites by compartment: cytosol 415, extracellular 56.
The model file names no subsystems; reactions are grouped by the subsystem or pathway that their identifiers have in BiGG, VMH, KEGG or MetaCyc, so a group may be only a fragment of its pathway.

Subsystems (reactions, genes):
- Reactions with no subsystem: 62, 17
- Exchange and demand reactions: 57, 0
- Transport: 51, 0
- Purine metabolism: 43, 19
- Pyrimidine metabolism: 30, 14
- Glycolysis / Gluconeogenesis: 14, 13
- Pentose phosphate pathway: 10, 8
- Nicotinate and nicotinamide metabolism: 8, 6
- Cysteine and methionine metabolism: 8, 5
- Fatty acid elongation: 7, 1
- Drug metabolism - other enzymes: 6, 4
- Pantothenate and CoA biosynthesis: 6, 1
- Glycine, serine and threonine metabolism: 5, 3
- Glycerophospholipid metabolism: 5, 3
- Valine, leucine and isoleucine degradation: 5, 1
- One carbon pool by folate: 4, 4
- Arginine and proline metabolism: 4, 5
- Phenylalanine metabolism: 4, 5
- Porphyrin and chlorophyll metabolism: 3, 4
- Carbon fixation in photosynthetic organisms: 3, 4
- Riboflavin metabolism: 3, 6
- Alanine, aspartate and glutamate metabolism: 3, 2
- Pyruvate metabolism: 3, 2
- Selenocompound metabolism: 3, 6
- Thiamine metabolism: 3, 4
- Lysine biosynthesis: 3, 2
- Tyrosine metabolism: 3, 0
- Aminoacyl-tRNA biosynthesis: 2, 3
- Butanoate metabolism: 2, 1
- Glycerolipid metabolism: 2, 2
- Ubiquinone and other terpenoid-quinone biosynthesis: 2, 2
- Methane metabolism: 2, 3
- Fructose and mannose metabolism: 2, 3
- Glutathione metabolism: 2, 2
- Propanoate metabolism: 2, 2
- Fatty Acid Degradation: 2, 1
- Tryptophan metabolism: 2, 2
- Phenylalanine, tyrosine and tryptophan biosynthesis: 2, 2
- Sulfur metabolism: 2, 3
- Vitamin B6 metabolism: 2, 1
- Starch and sucrose metabolism: 2, 1
- archaetidylserine and archaetidylethanolamine biosynthesis: 2, 0
- nitrogen fixation II (flavodoxin): 2, 0
- superpathway of pyrimidine deoxyribonucleotides de novo biosynthesis (E. coli): 2, 0
- Biosynthesis of ansamycins: 1, 1
- Caprolactam degradation: 1, 1
- molybdenum cofactor biosynthesis: 1, 1
- Fatty acid biosynthesis: 1, 1
- beta-Alanine metabolism: 1, 1
- unsaturated, even numbered fatty acid beta-oxidation: 1, 1
- Styrene degradation: 1, 2
- Aminobenzoate degradation: 1, 2
- Nitrogen metabolism: 1, 2
- Taurine and hypotaurine metabolism: 1, 1
- D-Arginine and D-ornithine metabolism: 1, 1
- Peptidoglycan biosynthesis: 1, 1
- Galactose metabolism: 1, 1
- pyruvate fermentation to butanoate: 1, 0
- Bisphenol degradation: 1, 0
- L-isoleucine biosynthesis V: 1, 0
- L-proline biosynthesis II (from arginine): 1, 0
- nitrate reduction I (denitrification): 1, 0
- hydrogen production I: 1, 0
- 4-aminophenol degradation: 1, 0
- L-lysine degradation IX: 1, 0
- oxalate degradation I: 1, 0
- mixed acid fermentation: 1, 0
- iron reduction and absorption: 1, 0
- L-lysine degradation XI (mammalian): 1, 0
- L-valine degradation I: 1, 0
- Valine, leucine and isoleucine biosynthesis: 1, 0
- L-methionine biosynthesis IV (archaea): 1, 0
- nitrite-dependent anaerobic methane oxidation: 1, 0
- L-leucine degradation I: 1, 0

Biomass reaction Biomass Reaction: 0.4 Protein biosynthesis + 0.15 RNA transcription + 0.05 DNA replication + 0.05 Lipid + 0.2 Cofactor Pool + 20 H2O + 20 ATP => Biomass + 20 ADP + 20 Phosphate